Tryptophan metabolism in Pyrococcus sp. (strain NA2)
Subsystem of Path2Models BMID000000140533, a genome-scale metabolic model of Pyrococcus sp. (strain NA2). It holds 2 reactions and 2 genes.
The model assigns no subsystems; reactions are grouped by the KEGG pathway of their KEGG reaction, so a group may be only a fragment of its pathway. Arrows are two-way because the pipeline did not curate directions.

1. Acetyl-CoA:acetyl-CoA C-acetyltransferase, EC 2.3.1.16, 2.3.1.9
   CoA + acetoacetyl-CoA(4-) <-> 2 acetyl-CoA(4-)  (intracellular)
   Genes: PNA2_RS06545 [PNA2_1290]

2. Indole-3-acetamide amidohydrolase, EC 3.5.1.4
   H2O + indole-3-acetamide <-> NH4(+) + indole-3-acetate  (intracellular)
   Genes: PNA2_RS07600 [PNA2_1504]

Genes: PNA2_RS06545, PNA2_RS07600